De Novo Triacylglycerol Biosynthesis TG(i-22:0/i-19:0/i-14:0) (SMP0042324, PW043228)

Organism: Homo sapiens
Category: Metabolic

Description
A triglyceride (TG, triacylglycerol, TAG, or triacylglyceride) is an ester derived from glycerol and three fatty acids. Triglycerides are the main constituents of body fat in humans and other animals, as well as vegetable fat. They are also present in the blood to enable the bidirectional transference of adipose fat and blood glucose from the liver, and are a major component of human skin oils. (Wikipedia) De novo biosynthesis of triglycerides is also known as the phosphatidic acid pathway, and it is mainly associated with the liver and adipose tissue. All membrane-localized enzymes are coloured dark green in the image. First, dihydroxyacetone phosphate (or glycerone phosphate) from glycolysis is used by the cytosolic enzyme glycerol-3-phosphate dehydrogenase [NAD(+)] to synthesize sn-glycerol 3-phosphate. Second, the mitochondrial outer membrane enzyme glycerol-3-phosphate acyltransferase esterifies an acyl-group to the sn-1 position of sn-glycerol 3-phosphate to form 1-acyl-sn-glycerol 3-phosphate (lysophosphatidic acid or LPA). The next three steps are localized to the endoplasmic reticulum membrane. The enzyme 1-acyl-sn-glycerol-3-phosphate acyltransferase converts LPA into phosphatidic acid (1,2-diacyl-sn-glycerol 3-phosphate) by esterifying an acyl-group to the sn-2 position of the glycerol backbone. Next, magnesium-dependent phosphatidate phosphatase catalyzes the conversion of phosphatidic acid into diacylglycerol. Last, the enzyme diacylglycerol O-acyltransferase synthesizes triacylglycerol from diacylglycerol and a fatty acyl-CoA.

Proteins
Glycerol-3-phosphate acyltransferase 1, mitochondrial (GPAM, Q9HCL2); Glycerol-3-phosphate dehydrogenase [NAD(+)], cytoplasmic (GPD1, P21695); 1-acyl-sn-glycerol-3-phosphate acyltransferase alpha (AGPAT1, Q99943); Diacylglycerol O-acyltransferase 1 (DGAT1, O75907); Phosphatidate phosphatase LPIN1 (LPIN1, Q14693)

Metabolites
Coenzyme A; DG(i-22:0/i-19:0/0:0); Dihydroxyacetone phosphate; Glycerol 3-phosphate; Hydrogen Ion; Isodocosanoyl-CoA; Isononadecanoyl-CoA; Isotetradecanoyl-CoA; LPA(i-22:0/0:0); NAD; NADH; PA(i-22:0/i-19:0); Phosphate; TG(i-22:0/i-19:0/i-14:0); Water

Steps
1. NADH + Dihydroxyacetone phosphate + Hydrogen Ion => NAD + Glycerol 3-phosphate; catalysed by Glycerol-3-phosphate dehydrogenase [NAD(+)], cytoplasmic (GPD1)
2. Isodocosanoyl-CoA + Glycerol 3-phosphate => Coenzyme A + LPA(i-22:0/0:0); catalysed by Glycerol-3-phosphate acyltransferase 1, mitochondrial (GPAM)
3. LPA(i-22:0/0:0) + Isononadecanoyl-CoA => Coenzyme A + PA(i-22:0/i-19:0); catalysed by 1-acyl-sn-glycerol-3-phosphate acyltransferase alpha (AGPAT1)
4. PA(i-22:0/i-19:0) + Water => DG(i-22:0/i-19:0/0:0) + Phosphate; catalysed by Phosphatidate phosphatase LPIN1 (LPIN1)
5. DG(i-22:0/i-19:0/0:0) + Isotetradecanoyl-CoA => Coenzyme A + TG(i-22:0/i-19:0/i-14:0); catalysed by Diacylglycerol O-acyltransferase 1 (DGAT1)

Linked pathways
Glycolysis via Dihydroxyacetone phosphate

References
PMID 18238778, PMID 21873652, PMID 16214399, PMID 8944226, PMID 24549054, PMID 7772607, PMID 14702039, PMID 17974005